# Metabolic pathways - Edwardsiella sp. EA181011 (part 5 of 7)
KEGG pathway edw01100
Organism: Edwardsiella sp. EA181011 (Prokaryotes > Bacteria > Enterobacteria > Edwardsiella)
Derived from the reference map by orthology, which does not show that the pathway is active here.
Only part of this genome's gene assignments is listed here.

Further reactions
* D-Fructose 6-phosphate <=> D-Mannose 6-phosphate. D-Mannose 6-phosphate <=> D-Fructose 6-phosphate (R00772, EC 5.3.1.8). Catalysed by mannose-6-phosphate isomerase: QY76_11560.
* Oxaloacetate <=> L-Aspartate. L-Aspartate + 2-Oxoglutarate <=> Oxaloacetate + L-Glutamate (R00355, EC 2.6.1.1). Catalysed by aspartate aminotransferase: QY76_14065.
* Pyruvate <=> L-Alanine. L-Alanine + 2-Oxoglutarate <=> Pyruvate + L-Glutamate (R00258, EC 2.6.1.2). Catalysed by alanine-synthesizing transaminase: QY76_08410.
* N-Acetyl-L-citrulline <=> L-Citrulline. N-Acetyl-L-citrulline + H2O <=> Acetate + L-Citrulline (R09107, EC 3.5.1.16). Catalysed by acetylornithine deacetylase: QY76_03135.
* Anthraniloyl-CoA <=> 2-Methylquinolin-4-ol. Anthraniloyl-CoA + 2 Malonyl-CoA <=> 2-Methylquinolin-4-ol + 3 CO2 + 3 CoA (R12049, EC 2.3.1.-). Catalysed by acyl carrier protein: QY76_16010.
* Indoleglycerol phosphate <=> Indole. Indoleglycerol phosphate <=> Indole + D-Glyceraldehyde 3-phosphate (R02340, EC 4.2.1.20). Catalysed by tryptophan synthase alpha chain: QY76_12300; tryptophan synthase beta chain: QY76_12295.
* Acetate <=> Acetyl-CoA. ATP + Acetate + CoA <=> AMP + Diphosphate + Acetyl-CoA (R00235, EC 6.2.1.1). Catalysed by acetyl-CoA synthetase: QY76_01855.
* CO2 <=> Formate. CO2 + Hydrogen <=> Formate (R12754, EC 1.17.98.5). Catalysed by formate dehydrogenase (hydrogenase) / hydrogen-dependent carbon dioxide reductase: QY76_05810, QY76_05815.
* 5,10-Methylenetetrahydrofolate <=> 5-Methyltetrahydrofolate. 5-Methyltetrahydrofolate + NAD+ <=> 5,10-Methylenetetrahydrofolate + NADH + H+ (R07168, EC 1.5.1.54). Catalysed by methylenetetrahydrofolate reductase (NADH): metF (QY76_03125).
* L-Lysine <=> Cadaverine. L-Lysine <=> Cadaverine + CO2 (R00462, EC 4.1.1.18). Catalysed by lysine decarboxylase: QY76_05325, QY76_16540.
* Thiamin monophosphate <=> Thiamine. Thiamin monophosphate + H2O <=> Thiamine + Orthophosphate (R02135, EC 3.1.3.1, 3.1.3.100). Catalysed by alkaline phosphatase: QY76_05880; ribosome biogenesis GTPase / thiamine phosphate phosphatase: QY76_01200.
* 5,6-Dihydrouracil <=> 3-Ureidopropionate. 5,6-Dihydrouracil + H2O <=> 3-Ureidopropionate (R02269, EC 3.5.2.2). Catalysed by dihydropyrimidinase: QY76_04640.
* (R)-5,6-Dihydrothymine <=> (R)-3-Ureidoisobutyrate. (R)-5,6-Dihydrothymine + H2O <=> (R)-3-Ureidoisobutyrate (R03055, EC 3.5.2.2). Catalysed by dihydropyrimidinase: QY76_04640.
* 5-Hydroxyisourate <=> 5-Hydroxy-2-oxo-4-ureido-2,5-dihydro-1H-imidazole-5-carboxylate. 5-Hydroxyisourate + H2O <=> 5-Hydroxy-2-oxo-4-ureido-2,5-dihydro-1H-imidazole-5-carboxylate (R06601, EC 3.5.2.17). Catalysed by 5-hydroxyisourate hydrolase: QY76_14955.
* L-Threonine <=> 2-Oxobutanoate. L-Threonine <=> 2-Oxobutanoate + Ammonia (R00996, EC 4.3.1.19). Catalysed by threonine dehydratase: QY76_02395, QY76_15715.
* (Gal)1 (GlcNAc)2 (S)1 <=> (Gal)1 (GlcNAc)1 (S)1. G13074 + H2O <=> G01391 + N-Acetyl-D-glucosamine (R07809, EC 3.2.1.52). Catalysed by hexosaminidase: QY76_07460.
* (Gal)1 (GlcNAc)2 (S)2 <=> (Gal)1 (GlcNAc)1 (S)1. G13073 + H2O <=> G01391 + N-Acetyl-D-glucosamine 6-sulfate (R07810, EC 3.2.1.52). Catalysed by hexosaminidase: QY76_07460.
* 7,8-Dihydroneopterin 3'-triphosphate <=> 6-Pyruvoyltetrahydropterin. 7,8-Dihydroneopterin 3'-triphosphate <=> 6-Pyruvoyltetrahydropterin + Triphosphate (R04286, EC 4.2.3.12). Catalysed by 6-pyruvoyltetrahydropterin/6-carboxytetrahydropterin synthase: QY76_14980.
* N-Acetyl-D-mannosamine <=> N-Acetyl-D-mannosamine 6-phosphate. ATP + N-Acetyl-D-mannosamine <=> ADP + N-Acetyl-D-mannosamine 6-phosphate (R02705, EC 2.7.1.60). Catalysed by N-acylmannosamine kinase: QY76_00300, QY76_13025.
* N-Acetyl-D-mannosamine 6-phosphate <=> N-Acetylneuraminate 9-phosphate. N-Acetylneuraminate 9-phosphate + Orthophosphate <=> N-Acetyl-D-mannosamine 6-phosphate + Phosphoenolpyruvate + H2O (R04435, EC 2.5.1.56). Catalysed by N-acetylneuraminate synthase: QY76_14240.
* Ammonia <=> L-Glutamine. ATP + L-Glutamate + Ammonia <=> ADP + Orthophosphate + L-Glutamine (R00253, EC 6.3.1.2). Catalysed by glutamine synthetase: glnA (QY76_03085).
* (2R)-3-Sulfolactate <=> 3-Sulfopyruvate. (2R)-3-Sulfolactate + NAD+ <=> 3-Sulfopyruvate + NADH + H+ (R07136, EC 1.1.1.37). Catalysed by malate dehydrogenase: QY76_00970.
* 3-Oxopropanoate <=> Acetyl-CoA. 3-Oxopropanoate + CoA + NAD+ <=> Acetyl-CoA + CO2 + NADH + H+ (R00705, EC 1.2.1.18, 1.2.1.27). Catalysed by malonate-semialdehyde dehydrogenase (acetylating) / methylmalonate-semialdehyde dehydrogenase: QY76_11815.
* 3-Oxopropanoate <=> Acetyl-CoA. 3-Oxopropanoate + CoA + NADP+ <=> Acetyl-CoA + CO2 + NADPH + H+ (R00706, EC 1.2.1.18). Catalysed by malonate-semialdehyde dehydrogenase (acetylating) / methylmalonate-semialdehyde dehydrogenase: QY76_11815.
* Reduced FMN <=> FMN. Reduced FMN + NAD+ <=> FMN + NADH + H+ (R05705, EC 1.5.1.41). Catalysed by NAD(P)H-flavin reductase: fre (QY76_02050).
* 1-Dephospho-KDO2-lipid A <=> 1-PEtN-KDO2-lipid A. Phosphatidylethanolamine + 1-Dephospho-KDO2-lipid A <=> Diacylglycerol + 1-PEtN-KDO2-lipid A (R12202, EC 2.7.8.43). Catalysed by lipid A ethanolaminephosphotransferase: QY76_14165.
* L-Serine <=> Pyruvate. L-Serine <=> Pyruvate + Ammonia (R00220, EC 4.3.1.17, 4.3.1.19). Catalysed by L-serine dehydratase: QY76_09085, QY76_11060; threonine dehydratase: QY76_02395, QY76_15715.
* 8-Amino-7-(carboxyamino)nonanoate <=> Dethiobiotin. 8-Amino-7-(carboxyamino)nonanoate + ATP <=> Dethiobiotin + ADP + Orthophosphate (R12934, EC 6.3.3.3). Catalysed by dethiobiotin synthetase: bioD, QY76_11525.
* Decaprenol phosphate + UDP-N-acetyl-D-glucosamine <=> GlcNAc-pyrophosphoryldecaprenol. UDP-N-acetyl-D-glucosamine + Decaprenol phosphate <=> UMP + GlcNAc-pyrophosphoryldecaprenol (R12075, EC 2.7.8.35). Catalysed by UDP-GlcNAc:undecaprenyl-phosphate/decaprenyl-phosphate GlcNAc-1-phosphate transferase: QY76_02350.
* 1D-myo-Inositol 3-phosphate <=> myo-Inositol. 1D-myo-Inositol 3-phosphate + H2O <=> myo-Inositol + Orthophosphate (R01187, EC 3.1.3.25). Catalysed by myo-inositol-1(or 4)-monophosphatase: QY76_06255.
* 6-Phospho-D-gluconate <=> 2-Dehydro-3-deoxy-6-phospho-D-gluconate. 6-Phospho-D-gluconate <=> 2-Dehydro-3-deoxy-6-phospho-D-gluconate + H2O (R02036, EC 4.2.1.12). Catalysed by phosphogluconate dehydratase: QY76_12665.
* (S)-Malate <=> Pyruvate + CO2. (S)-Malate + NADP+ <=> Pyruvate + CO2 + NADPH + H+ (R00216, EC 1.1.1.40). Catalysed by malate dehydrogenase (oxaloacetate-decarboxylating)(NADP+): QY76_14615.
* Sulfite <=> Hydrogen sulfide. Hydrogen sulfide + 3 NADP+ + 3 H2O <=> Sulfite + 3 NADPH + 3 H+ (R00858, EC 1.8.1.2). Catalysed by anaerobic sulfite reductase subunit B: QY76_11435.
* sn-Glycerol 3-phosphate <=> 1-Acyl-sn-glycerol 3-phosphate. sn-Glycerol 3-phosphate + Acyl-CoA <=> 1-Acyl-sn-glycerol 3-phosphate + CoA (R00851, EC 2.3.1.15). Catalysed by glycerol-3-phosphate O-acyltransferase: QY76_01740.
* 1-Acyl-sn-glycerol 3-phosphate <=> Phosphatidate. Phosphatidate + CoA <=> 1-Acyl-sn-glycerol 3-phosphate + Acyl-CoA (R02241, EC 2.3.1.51). Catalysed by 1-acyl-sn-glycerol-3-phosphate acyltransferase: QY76_01815.
* (S)-1-Pyrroline-5-carboxylate <=> L-Proline. L-Proline + NAD+ <=> (S)-1-Pyrroline-5-carboxylate + NADH + H+ (R01248, EC 1.5.1.2). Catalysed by pyrroline-5-carboxylate reductase: QY76_03490.
* alpha-D-Glucose 6-phosphate <=> D-Glucose 1-phosphate. D-Glucose 1-phosphate <=> alpha-D-Glucose 6-phosphate (R00959, EC 5.4.2.2). Catalysed by phosphoglucomutase: QY76_07490.
* L-Ornithine <=> D-Ornithine (R00672, EC 5.1.1.12). Catalysed by ornithine racemase: QY76_05090.
* L-Arogenate <=> L-Phenylalanine. L-Arogenate <=> L-Phenylalanine + H2O + CO2 (R00691, EC 4.2.1.51). Catalysed by chorismate mutase / prephenate dehydratase: pheA.
* N-Acetyl-D-glucosamine <=> N-Acetyl-D-glucosamine 6-phosphate. ATP + N-Acetyl-D-glucosamine <=> ADP + N-Acetyl-D-glucosamine 6-phosphate (R01201, EC 2.7.1.59). Catalysed by N-acetylglucosamine kinase: QY76_09910.
* L-Ornithine <=> Putrescine. L-Ornithine <=> Putrescine + CO2 (R00670, EC 4.1.1.17). Catalysed by ornithine decarboxylase: QY76_01585, QY76_05335.
* UDP-glucuronate <=> UDP-D-galacturonate (R01385, EC 5.1.3.6). Catalysed by UDP-glucuronate 4-epimerase: QY76_14250.
* Hexadecanoic acid <=> Palmitoyl-CoA. ATP + Hexadecanoic acid + CoA <=> AMP + Palmitoyl-CoA + Diphosphate (R01280, EC 6.2.1.3). Catalysed by long-chain-fatty-acid---CoA ligase: QY76_12625, QY76_17165.
* Ubiquinone + NADH + H+ => Ubiquinol + NAD+. Ubiquinone + NADH + H+ + 4 H+ <=> Ubiquinol + NAD+ + 4 H+ (R11945, EC 7.1.1.2). Catalysed by NADH-quinone oxidoreductase subunit A: QY76_08440; NADH-quinone oxidoreductase subunit B: QY76_08445; NADH-quinone oxidoreductase subunit E: QY76_08455; NADH-quinone oxidoreductase subunit F: QY76_08460; NADH-quinone oxidoreductase subunit G: QY76_08465; NADH-quinone oxidoreductase subunit H: QY76_08470; NADH-quinone oxidoreductase subunit I: QY76_08475; NADH-quinone oxidoreductase subunit J: QY76_08480; NADH-quinone oxidoreductase subunit K: QY76_08485; NADH-quinone oxidoreductase subunit L: QY76_08490; NADH-quinone oxidoreductase subunit M: QY76_08495; NADH-quinone oxidoreductase subunit N: QY76_08500; NADH-quinone oxidoreductase subunit C/D: QY76_08450.
* D-Ribose 5-phosphate <=> 5-Phospho-alpha-D-ribose 1-diphosphate. ATP + D-Ribose 5-phosphate <=> AMP + 5-Phospho-alpha-D-ribose 1-diphosphate (R01049, EC 2.7.6.1). Catalysed by ribose-phosphate pyrophosphokinase: QY76_12950.
* 2-Oxoadipate <=> Glutaryl-CoA. 2-Oxoadipate + CoA + NAD+ <=> Glutaryl-CoA + CO2 + NADH + H+ (R01933, EC 1.2.1.-). Catalysed by dihydrolipoyl dehydrogenase: QY76_03160, QY76_16980; 2-oxoglutarate dehydrogenase E2 component (dihydrolipoamide succinyltransferase): QY76_07605.
* Malonyl-[acyl-carrier protein] + Hexadecanoyl-[acp] <=> 3-Oxostearoyl-[acp]. Hexadecanoyl-[acp] + Malonyl-[acyl-carrier protein] <=> 3-Oxostearoyl-[acp] + Acyl-carrier protein + CO2 (R07762, EC 2.3.1.179, 2.3.1.41). Catalysed by 3-oxoacyl-[acyl-carrier-protein] synthase I: QY76_08235, QY76_16055; 3-oxoacyl-[acyl-carrier-protein] synthase II: QY76_09755, QY76_16070.
* 3-Oxostearoyl-[acp] <=> (3R)-3-Hydroxyoctadecanoyl-[acyl-carrier protein]. 3-Oxostearoyl-[acp] + NADPH + H+ <=> (3R)-3-Hydroxyoctadecanoyl-[acyl-carrier protein] + NADP+ (R07763, EC 1.1.1.100). Catalysed by 3-oxoacyl-[acyl-carrier protein] reductase: fabG.
* (3R)-3-Hydroxyoctadecanoyl-[acyl-carrier protein] <=> (2E)-Octadecenoyl-[acp]. (3R)-3-Hydroxyoctadecanoyl-[acyl-carrier protein] <=> (2E)-Octadecenoyl-[acp] + H2O (R07764, EC 2.3.1.-, 4.2.1.-). Catalysed by 3-hydroxyacyl-[acyl-carrier-protein] dehydratase: QY76_16585.
* Octanoic acid <=> [Lipoyl-carrier protein E2]-N6-octanoyl-L-lysine. ATP + Octanoic acid + Lipoyl-carrier protein E2 <=> [Lipoyl-carrier protein E2]-N6-octanoyl-L-lysine + AMP + Diphosphate (R12429, EC 6.3.1.20). Catalysed by lipoate---protein ligase: lplA (QY76_11210).
* CoA <=> Acyl-carrier protein. CoA + Apo-[acyl-carrier protein] <=> Adenosine 3',5'-bisphosphate + Acyl-carrier protein (R01625, EC 2.7.8.7). Catalysed by holo-[acyl-carrier protein] synthase: acpS (QY76_06925); enterobactin synthetase component D / holo-[acyl-carrier protein] synthase: QY76_10140.
* Acyl-carrier protein <=> Pantetheine 4'-phosphate. Acyl-carrier protein + H2O <=> Pantetheine 4'-phosphate + Apo-[acyl-carrier protein] (R01623, EC 3.1.4.14). Catalysed by acyl carrier protein phosphodiesterase: QY76_15405.
* Pantetheine 4'-phosphate <=> Dephospho-CoA. Dephospho-CoA + H2O <=> Pantetheine 4'-phosphate + AMP (R03036, EC 3.6.1.9). Catalysed by nucleoside triphosphate diphosphatase: mazG (QY76_06945).
* Butanoyl-CoA <=> Acetoacetyl-CoA. Butanoyl-CoA + Acetoacetate <=> Butanoic acid + Acetoacetyl-CoA (R01365, EC 2.8.3.9). Catalysed by acetate CoA/acetoacetate CoA-transferase alpha subunit: QY76_10205; acetate CoA/acetoacetate CoA-transferase beta subunit: QY76_10200.
* Acetoacetyl-CoA <=> Acetoacetate. Acetoacetyl-CoA + Acetate <=> Acetoacetate + Acetyl-CoA (R01359, EC 2.8.3.8). Catalysed by acetate CoA/acetoacetate CoA-transferase alpha subunit: QY76_10205; acetate CoA/acetoacetate CoA-transferase beta subunit: QY76_10200.
* Propanoyl-CoA <=> Propanoyl phosphate. Propanoyl-CoA + Orthophosphate <=> Propanoyl phosphate + CoA (R00921, EC 2.3.1.8). Catalysed by phosphate acetyltransferase: QY76_08360.
* Fumarate <=> L-Aspartate. L-Aspartate <=> Fumarate + Ammonia (R00490, EC 4.3.1.1). Catalysed by aspartate ammonia-lyase: aspA (QY76_01305).
* L-Glutamate <=> L-Glutamine. L-Glutamine + H2O <=> L-Glutamate + Ammonia (R00256, EC 3.5.1.2, 6.3.5.5). Catalysed by glutaminase: QY76_01545, QY76_05980; carbamoyl-phosphate synthase large subunit: carB; carbamoyl-phosphate synthase small subunit: QY76_17315.
* L-Glutamate <=> D-Glutamate (R00260, EC 5.1.1.3). Catalysed by glutamate racemase: QY76_03220.
* 2-Oxoglutarate <=> L-Glutamate. 2 L-Glutamate + NADP+ <=> L-Glutamine + 2-Oxoglutarate + NADPH + H+ (R00114, EC 1.4.1.13). Catalysed by glutamate synthase (NADPH) small chain: QY76_00270.
* (4R)-4-Hydroxy-2-oxoglutarate <=> L-erythro-4-Hydroxyglutamate. L-erythro-4-Hydroxyglutamate + 2-Oxoglutarate <=> (4R)-4-Hydroxy-2-oxoglutarate + L-Glutamate (R05052, EC 2.6.1.1). Catalysed by aspartate aminotransferase: QY76_14065.
* Pyridoxine <=> Pyridoxine phosphate. ATP + Pyridoxine <=> ADP + Pyridoxine phosphate (R01909, EC 2.7.1.35). Catalysed by pyridoxine kinase: QY76_11645.
* Glycine <=> L-2-Amino-3-oxobutanoic acid. Acetyl-CoA + Glycine <=> CoA + L-2-Amino-3-oxobutanoic acid (R00371, EC 2.3.1.29). Catalysed by glycine C-acetyltransferase: QY76_02435.
* Glycine <=> L-Threonine. L-Threonine <=> Glycine + Acetaldehyde (R00751, EC 4.1.2.48). Catalysed by threonine aldolase: QY76_09240.
* L-Threonine <=> L-2-Amino-3-oxobutanoic acid. L-Threonine + NAD+ <=> L-2-Amino-3-oxobutanoic acid + NADH + H+ (R01465, EC 1.1.1.103). Catalysed by threonine 3-dehydrogenase: tdh (QY76_02430).
* Ammonia <=> Hydroxylamine. Ammonia + NAD+ + H2O <=> Hydroxylamine + NADH + H+ (R00143, EC 1.7.99.1). Catalysed by hydroxylamine reductase: QY76_09255.
* Ammonia <=> Carbamoyl phosphate. ATP + Ammonia + HCO3- <=> ADP + Carbamoyl phosphate + H2O (R00150, EC 2.7.2.2). Catalysed by carbamate kinase: QY76_04645.
* L-Aspartate <=> D-Aspartate (R00491, EC 5.1.1.13). Catalysed by aspartate racemase: QY76_15560.
* Acetate <=> Acetyl adenylate. ATP + Acetate <=> Diphosphate + Acetyl adenylate (R00316, EC 6.2.1.1). Catalysed by acetyl-CoA synthetase: QY76_01855.
* Acetyl adenylate <=> Acetyl-CoA. Acetyl adenylate + CoA <=> AMP + Acetyl-CoA (R00236, EC 6.2.1.1). Catalysed by acetyl-CoA synthetase: QY76_01855.
* Acetaldehyde <=> Phosphonoacetaldehyde. Phosphonoacetaldehyde + H2O <=> Acetaldehyde + Orthophosphate (R00747, EC 3.11.1.1). Catalysed by phosphonoacetaldehyde hydrolase: QY76_15925.
* (R)-Lactate <=> Methylglyoxal. (R)-Lactate <=> Methylglyoxal + H2O (R09796, EC 4.2.1.130). Catalysed by D-lactate dehydratase / protein deglycase: QY76_09980.
* Acetyl phosphate <=> Acetate. Acetyl phosphate + H2O <=> Acetate + Orthophosphate (R00317, EC 3.6.1.7). Catalysed by acylphosphatase: QY76_13860.
* Pyruvate <=> Acetyl-CoA. Pyruvate + CoA + NAD+ <=> Acetyl-CoA + CO2 + NADH + H+ (R00209, EC 1.2.1.104). Catalysed by pyruvate dehydrogenase E1 component: aceE (QY76_16990); dihydrolipoyl dehydrogenase: QY76_03160, QY76_16980; pyruvate dehydrogenase E2 component (dihydrolipoyllysine-residue acetyltransferase): aceF (QY76_16985).
* Pyruvate <=> Acetyl-CoA. Acetyl-CoA + Formate <=> CoA + Pyruvate (R00212, EC 2.3.1.54). Catalysed by formate C-acetyltransferase: QY76_09410, QY76_15700.
* Pyruvate <=> (R)-Lactate. (R)-Lactate + NAD+ <=> Pyruvate + NADH + H+ (R00704, EC 1.1.1.28). Catalysed by D-lactate dehydrogenase (quinone): QY76_14975; D-lactate dehydrogenase: QY76_11320.
* Pyruvate <=> L-Cysteine. L-Cysteine + H2O <=> Hydrogen sulfide + Pyruvate + Ammonia (R00782, EC 4.4.1.1, 4.4.1.13). Catalysed by cystathionine gamma-lyase: QY76_10585; cysteine-S-conjugate beta-lyase: QY76_12780.
* L-Cystine <=> Thiocysteine. L-Cystine + H2O <=> Pyruvate + Ammonia + Thiocysteine (R02408, EC 4.4.1.1, 4.4.1.13). Catalysed by cystathionine gamma-lyase: QY76_10585; cysteine-S-conjugate beta-lyase: QY76_12780.
* L-Cysteate <=> 3-Sulfopyruvate. L-Cysteate + 2-Oxoglutarate <=> 3-Sulfopyruvate + L-Glutamate (R02433, EC 2.6.1.1). Catalysed by aspartate aminotransferase: QY76_14065.
* D-Alanine <=> D-Alanyl-D-alanine. ATP + 2 D-Alanine <=> ADP + Orthophosphate + D-Alanyl-D-alanine (R01150, EC 6.3.2.4). Catalysed by D-alanine-D-alanine ligase: QY76_03640, ddl (QY76_17090).
* 3-Sulfinylpyruvate <=> 3-Sulfino-L-alanine. 3-Sulfino-L-alanine + 2-Oxoglutarate <=> 3-Sulfinylpyruvate + L-Glutamate (R02619, EC 2.6.1.1). Catalysed by aspartate aminotransferase: QY76_14065.
* L-Cysteine + [Enzyme]-cysteine <=> [Enzyme]-S-sulfanylcysteine. [Enzyme]-cysteine + L-Cysteine <=> [Enzyme]-S-sulfanylcysteine + L-Alanine (R07460, EC 2.8.1.7). Catalysed by cysteine desulfurase: QY76_06270.
* 3-Sulfino-L-alanine <=> Hypotaurine. 3-Sulfino-L-alanine <=> Hypotaurine + CO2 (R02466, EC 4.1.1.15). Catalysed by glutamate decarboxylase: QY76_05970.
* Taurine <=> L-Cysteate. L-Cysteate <=> Taurine + CO2 (R01682, EC 4.1.1.15). Catalysed by glutamate decarboxylase: QY76_05970.
* Pyruvate <=> (R)-Lactate. (R)-Lactate + Quinone <=> Pyruvate + Hydroquinone (R11591, EC 1.1.5.12). Catalysed by D-lactate dehydrogenase (quinone): QY76_14975.
* Mercaptopyruvate <=> L-Cysteine. L-Cysteine + 2-Oxoglutarate <=> Mercaptopyruvate + Glutamate (R00896, EC 2.6.1.1). Catalysed by aspartate aminotransferase: QY76_14065.
* Methylglyoxal <=> Hydroxyacetone. Methylglyoxal + NADPH + H+ <=> Hydroxyacetone + NADP+ (R02528, EC 1.1.1.-). Catalysed by NADP-dependent alcohol dehydrogenase: QY76_01645, QY76_13260.
* Phosphoenolpyruvate <=> Pyruvate. Nucleoside triphosphate + Pyruvate <=> NDP + Phosphoenolpyruvate (R02320, EC 2.7.1.40). Catalysed by pyruvate kinase: QY76_11020, QY76_12685.
* L-Threonine <=> L-Threonine O-3-phosphate. L-Threonine + ATP <=> L-Threonine O-3-phosphate + ADP (R06531, EC 2.7.1.177). Catalysed by L-threonine kinase: QY76_10250.
* L-Threonine O-3-phosphate <=> D-1-Aminopropan-2-ol O-phosphate. L-Threonine O-3-phosphate <=> D-1-Aminopropan-2-ol O-phosphate + CO2 (R06530, EC 4.1.1.81). Catalysed by threonine-phosphate decarboxylase: QY76_11030.
* 2-Oxoglutarate <=> Succinyl-CoA. 2-Oxoglutarate + CoA + NAD+ <=> Succinyl-CoA + CO2 + NADH + H+ (R08549, EC 1.2.1.105). Catalysed by 2-oxoglutarate dehydrogenase E1 component: QY76_07600; dihydrolipoyl dehydrogenase: QY76_03160, QY76_16980; 2-oxoglutarate dehydrogenase E2 component (dihydrolipoamide succinyltransferase): QY76_07605.
* D-Glutamate <=> D-Glutamine. D-Glutamine + H2O <=> D-Glutamate + Ammonia (R01579, EC 3.5.1.2). Catalysed by glutaminase: QY76_01545, QY76_05980.
* Long-chain acyl-[acyl-carrier protein] <=> 5'-Methylthioadenosine. Acyl-[acyl-carrier protein] + S-Adenosyl-L-methionine <=> Acyl-carrier protein + 5'-Methylthioadenosine + N-Acyl-L-homoserine lactone (R08940, EC 2.3.1.184). Catalysed by acyl homoserine lactone synthase: QY76_07550.
* 5'-Methylthioadenosine <=> 5'-S-Methyl-5'-thioinosine. 5'-Methylthioadenosine + H2O <=> 5'-S-Methyl-5'-thioinosine + Ammonia (R09660, EC 3.5.4.31). Catalysed by 5-methylthioadenosine/S-adenosylhomocysteine deaminase: QY76_15280.
* Succinate semialdehyde <=> 2,4-Dihydroxyhept-2-enedioate. Succinate semialdehyde + Pyruvate <=> 2,4-Dihydroxyhept-2-enedioate (R01647, EC 4.1.2.52). Catalysed by 4-hydroxy-2-oxoheptanedioate aldolase: QY76_01355, QY76_10430, QY76_13760.
* (S)-Methylmalonate semialdehyde <=> Propanoyl-CoA. (S)-Methylmalonate semialdehyde + CoA + NAD+ <=> Propanoyl-CoA + CO2 + NADH + H+ (R00935, EC 1.2.1.27). Catalysed by malonate-semialdehyde dehydrogenase (acetylating) / methylmalonate-semialdehyde dehydrogenase: QY76_11815.
* (9Z,12Z,15Z)-Octadecatrienoic acid <=> Phosphatidylcholine. Phosphatidylcholine + H2O <=> 1-Acyl-sn-glycero-3-phosphocholine + (9Z,12Z,15Z)-Octadecatrienoic acid (R07859, EC 3.1.1.4). Catalysed by phospholipase A1/A2: QY76_02190.
* (9Z,12Z,15Z)-Octadecatrienoic acid <=> Phosphatidylcholine. Phosphatidylcholine + H2O <=> 2-Acyl-sn-glycero-3-phosphocholine + (9Z,12Z,15Z)-Octadecatrienoic acid (R07860, EC 3.1.1.32). Catalysed by phospholipase A1/A2: QY76_02190.
* L-Phenylalanine <=> 2-Phenylacetamide. L-Phenylalanine + Oxygen <=> 2-Phenylacetamide + CO2 (R00698, EC 1.11.1.21). Catalysed by catalase-peroxidase: QY76_15725.
* 4-Hydroxyphenylacetate <=> 3,4-Dihydroxyphenylacetate. 4-Hydroxyphenylacetate + Oxygen + NADH + H+ <=> 3,4-Dihydroxyphenylacetate + NAD+ + H2O (R02698, EC 1.14.14.9). Catalysed by 4-hydroxyphenylacetate 3-monooxygenase: QY76_13810.
* Mandelonitrile <=> Prunasin. Prunasin + H2O <=> Mandelonitrile + D-Glucose (R02558, EC 3.2.1.21). Catalysed by beta-glucosidase: QY76_02660, QY76_05995, QY76_08505.
* Prunasin <=> Amygdalin. Prunasin + D-Glucose <=> Amygdalin + H2O (R02985, EC 3.2.1.21). Catalysed by beta-glucosidase: QY76_02660, QY76_05995, QY76_08505.
* Quercetin <=> Isoquercitrin. Isoquercitrin + H2O <=> Quercetin + beta-D-Glucose (R13065, EC 3.2.1.21). Catalysed by beta-glucosidase: QY76_02660, QY76_05995, QY76_08505.
* 4-Coumaryl alcohol <=> p-Hydroxyphenyl lignin (R04007, EC 1.11.1.21). Catalysed by catalase-peroxidase: QY76_15725.
* Coniferyl alcohol <=> Guaiacyl lignin (R02596, EC 1.11.1.21). Catalysed by catalase-peroxidase: QY76_15725.
* Sinapyl alcohol <=> Syringyl lignin (R03919, EC 1.11.1.21). Catalysed by catalase-peroxidase: QY76_15725.
* Itaconate <=> Itaconyl-CoA. ATP + Itaconate + CoA <=> ADP + Orthophosphate + Itaconyl-CoA (R02404, EC 6.2.1.5). Catalysed by succinyl-CoA synthetase alpha subunit: QY76_07615.
* Glycerone phosphate <=> Methylglyoxal. Glycerone phosphate <=> Methylglyoxal + Orthophosphate (R01016, EC 4.2.3.3). Catalysed by methylglyoxal synthase: QY76_13885.
* D-Ribulose 5-phosphate <=> D-Ribulose. ATP + D-Ribulose <=> ADP + D-Ribulose 5-phosphate (R01526, EC 2.7.1.16, 2.7.1.47). Catalysed by L-ribulokinase: QY76_12885; D-ribulokinase: QY76_03685.
* GTP <=> GMP. GTP + H2O <=> GMP + Diphosphate (R00426, EC 3.6.1.9). Catalysed by nucleoside triphosphate diphosphatase: mazG.
* GTP <=> Guanosine 3'-diphosphate 5'-triphosphate. ATP + GTP <=> AMP + Guanosine 3'-diphosphate 5'-triphosphate (R00429, EC 2.7.6.5). Catalysed by GTP pyrophosphokinase: relA (QY76_06940); GTP diphosphokinase / guanosine-3',5'-bis(diphosphate) 3'-diphosphatase: QY76_02620.
* Guanosine 3'-diphosphate 5'-triphosphate <=> Guanosine 3',5'-bis(diphosphate). Guanosine 3'-diphosphate 5'-triphosphate + H2O <=> Guanosine 3',5'-bis(diphosphate) + Orthophosphate (R03409, EC 3.6.1.11, 3.6.1.40). Catalysed by exopolyphosphatase / guanosine-5'-triphosphate,3'-diphosphate pyrophosphatase: QY76_02370, QY76_14835.
* Guanosine 3',5'-bis(diphosphate) <=> GDP. Guanosine 3',5'-bis(diphosphate) + H2O <=> GDP + Diphosphate (R00336, EC 3.1.7.2). Catalysed by GTP diphosphokinase / guanosine-3',5'-bis(diphosphate) 3'-diphosphatase: QY76_02620.
* GDP <=> GTP. GTP + Pyruvate <=> GDP + Phosphoenolpyruvate (R00430, EC 2.7.1.40). Catalysed by pyruvate kinase: QY76_11020, QY76_12685.
* GTP <=> 3',5'-Cyclic GMP. GTP <=> 3',5'-Cyclic GMP + Diphosphate (R00434, EC 4.6.1.1). Catalysed by adenylate cyclase, class 1: cyaA (QY76_02245).
* GMP <=> Guanosine. ATP + Guanosine <=> ADP + GMP (R01228, EC 2.7.1.73). Catalysed by inosine kinase: QY76_15065.
* Guanine <=> GMP. GMP + Diphosphate <=> Guanine + 5-Phospho-alpha-D-ribose 1-diphosphate (R01229, EC 2.4.2.22, 2.4.2.8). Catalysed by hypoxanthine phosphoribosyltransferase: QY76_16945; xanthine phosphoribosyltransferase: QY76_16370.
* Xanthine <=> Xanthosine 5'-phosphate. Xanthosine 5'-phosphate + Diphosphate <=> Xanthine + 5-Phospho-alpha-D-ribose 1-diphosphate (R02142, EC 2.4.2.22, 2.4.2.8). Catalysed by hypoxanthine phosphoribosyltransferase: QY76_16945; xanthine phosphoribosyltransferase: QY76_16370.
* Xanthosine 5'-phosphate <=> Xanthosine. Xanthosine 5'-phosphate + H2O <=> Xanthosine + Orthophosphate (R02719, EC 3.1.3.5). Catalysed by 5'-nucleotidase: QY76_07415; 5'/3'-nucleotidase: surE; 5'-nucleotidase / UDP-sugar diphosphatase: ushA.
* Xanthosine <=> Xanthine. Xanthosine + Orthophosphate <=> Xanthine + alpha-D-Ribose 1-phosphate (R02297, EC 2.4.2.1). Catalysed by purine-nucleoside phosphorylase: QY76_06570, QY76_10225; purine-nucleoside phosphorylase: deoD; purine/pyrimidine-nucleoside phosphorylase: QY76_14885.
* dGTP <=> dGMP. dGTP + H2O <=> dGMP + Diphosphate (R01855, EC 3.6.1.-). Catalysed by XTP/dITP diphosphohydrolase: QY76_01525.
* dGTP <=> Deoxyguanosine. dGTP + H2O <=> Deoxyguanosine + Triphosphate (R01856, EC 3.1.5.1). Catalysed by dGTPase: QY76_06605.
* Deoxyguanosine <=> dGMP. dGMP + H2O <=> Deoxyguanosine + Orthophosphate (R01968, EC 3.1.3.5, 3.1.3.89). Catalysed by 5'-nucleotidase: QY76_07415; 5'/3'-nucleotidase: surE; 5'-deoxynucleotidase: QY76_08405; 5'-nucleotidase / UDP-sugar diphosphatase: ushA.
* Deoxyguanosine <=> Guanine. Deoxyguanosine + Orthophosphate <=> Guanine + 2-Deoxy-D-ribose 1-phosphate (R01969, EC 2.4.2.1). Catalysed by purine-nucleoside phosphorylase: QY76_06570, QY76_10225; purine-nucleoside phosphorylase: deoD.
* GTP <=> dGTP. GTP + Formate <=> dGTP + CO2 + H2O (R11633, EC 1.1.98.6). Catalysed by ribonucleoside-triphosphate reductase (formate): QY76_00780.
* Dihydrofolate <=> Folate. Dihydrofolate + NAD+ <=> Folate + NADH + H+ (R02235, EC 1.5.1.3). Catalysed by dihydrofolate reductase: folA.
* Folate <=> Tetrahydrofolate. Tetrahydrofolate + 2 NAD+ <=> Folate + 2 NADH + 2 H+ (R00937, EC 1.5.1.3). Catalysed by dihydrofolate reductase: folA.
* Tetrahydrofolate <=> 10-Formyltetrahydrofolate. 10-Formyltetrahydrofolate + H2O <=> Formate + Tetrahydrofolate (R00944, EC 3.5.1.10). Catalysed by formyltetrahydrofolate deformylase: QY76_12425.
* Folinic acid <=> 5,10-Methenyltetrahydrofolate. ATP + Folinic acid + H+ <=> ADP + Orthophosphate + 5,10-Methenyltetrahydrofolate (R02301, EC 6.3.3.2). Catalysed by 5-formyltetrahydrofolate cyclo-ligase: QY76_05590.
* Tetrahydrofolate <=> 10-Formyltetrahydrofolate. L-Methionyl-tRNA + 10-Formyltetrahydrofolate <=> Tetrahydrofolate + N-Formylmethionyl-tRNA (R03940, EC 2.1.2.9). Catalysed by methionyl-tRNA formyltransferase: fmt (QY76_04480).
* Tetrahydrofolate <=> 5,10-Methenyltetrahydrofolate. 5'-Phosphoribosylglycinamide + 5,10-Methenyltetrahydrofolate + H2O <=> 5'-Phosphoribosyl-N-formylglycinamide + Tetrahydrofolate (R04326, EC 2.1.2.2). Catalysed by phosphoribosylglycinamide formyltransferase 1: purN, QY76_15285.
* Folate <=> Tetrahydrofolate. Tetrahydrofolate + 2 NADP+ <=> Folate + 2 NADPH + 2 H+ (R00940, EC 1.5.1.3). Catalysed by dihydrofolate reductase: folA.
* Dihydrofolate <=> Folate. Dihydrofolate + NADP+ <=> Folate + NADPH + H+ (R02236, EC 1.5.1.3). Catalysed by dihydrofolate reductase: folA.
* Hydrogen sulfide <=> Thiosulfate. Thiosulfate + Menaquinol <=> Sulfite + Hydrogen sulfide + Menaquinone (R10149, EC 1.8.5.5). Catalysed by thiosulfate reductase / polysulfide reductase chain A: QY76_11045; thiosulfate reductase cytochrome b subunit: QY76_04105, QY76_11055.
* Thiosulfate <=> Sulfite. Thiosulfate + Cyanide ion <=> Sulfite + Thiocyanate (R01931, EC 2.8.1.1). Catalysed by thiosulfate sulfurtransferase: glpE (QY76_03905).
* P1,P4-Bis(5'-adenosyl)tetraphosphate <=> ADP. P1,P4-Bis(5'-adenosyl)tetraphosphate + H2O <=> 2 ADP (R00125, EC 3.6.1.41). Catalysed by bis(5'-nucleosyl)-tetraphosphatase (symmetrical): apaH (QY76_17290).
* AMP <=> Adenine. AMP + H2O <=> Adenine + D-Ribose 5-phosphate (R00182, EC 3.2.2.4). Catalysed by AMP nucleosidase: QY76_10915; pyrimidine/purine-5'-nucleotide nucleosidase: QY76_16690.
* Adenosine <=> Adenine. Adenosine + Orthophosphate <=> Adenine + alpha-D-Ribose 1-phosphate (R01561, EC 2.4.2.1). Catalysed by purine-nucleoside phosphorylase: QY76_06570, QY76_10225; purine-nucleoside phosphorylase: deoD; purine-nucleoside/S-methyl-5'-thioadenosine phosphorylase / adenosine deaminase: QY76_06165; purine/pyrimidine-nucleoside phosphorylase: QY76_14885.
* AMP <=> Adenine. AMP + Diphosphate <=> Adenine + 5-Phospho-alpha-D-ribose 1-diphosphate (R00190, EC 2.4.2.7). Catalysed by adenine phosphoribosyltransferase: QY76_15100.
* ATP <=> AMP. ATP + H2O <=> AMP + Diphosphate (R00087, EC 3.6.1.9). Catalysed by nucleoside triphosphate diphosphatase: mazG.
* ATP <=> 3',5'-Cyclic AMP. ATP <=> 3',5'-Cyclic AMP + Diphosphate (R00089, EC 4.6.1.1). Catalysed by adenylate cyclase, class 1: cyaA.
* 3',5'-Cyclic AMP <=> AMP. 3',5'-Cyclic AMP + H2O <=> AMP (R00191, EC 3.1.4.53). Catalysed by 3',5'-cyclic-AMP phosphodiesterase: QY76_01835.
* dATP <=> dADP. dATP + Pyruvate <=> dADP + Phosphoenolpyruvate (R01138, EC 2.7.1.40). Catalysed by pyruvate kinase: QY76_11020, QY76_12685.
* dADP <=> dAMP. ATP + dAMP <=> ADP + dADP (R01547, EC 2.7.4.3). Catalysed by adenylate kinase: adk.
* dAMP <=> Deoxyadenosine. dAMP + H2O <=> Deoxyadenosine + Orthophosphate (R02088, EC 3.1.3.5, 3.1.3.89). Catalysed by 5'-nucleotidase: QY76_07415; 5'/3'-nucleotidase: surE; 5'-deoxynucleotidase: QY76_08405; 5'-nucleotidase / UDP-sugar diphosphatase: ushA.
* Deoxyadenosine <=> Deoxyinosine. Deoxyadenosine + H2O <=> Deoxyinosine + Ammonia (R02556, EC 3.5.4.4). Catalysed by adenosine deaminase: QY76_11570.
* Deoxyadenosine <=> Adenine. Deoxyadenosine + Orthophosphate <=> Adenine + 2-Deoxy-D-ribose 1-phosphate (R02557, EC 2.4.2.1). Catalysed by purine-nucleoside phosphorylase: QY76_06570, QY76_10225; purine-nucleoside phosphorylase: deoD.
* ATP <=> dATP. ATP + Formate <=> dATP + CO2 + H2O (R11634, EC 1.1.98.6). Catalysed by ribonucleoside-triphosphate reductase (formate): QY76_00780.
* Sulfite <=> Hydrogen sulfide. Sulfite + 3 NADH + 3 H+ <=> Hydrogen sulfide + 3 NAD+ + 3 H2O (R10146). Catalysed by anaerobic sulfite reductase subunit B: QY76_11435.
